SRR9220107.asm1 (Gibbons-Lab/2021_microbiome_course_data): Transport, Inner Membrane (part 2 of 3)
Organism: an organism or community that the file does not name
404 reactions and 331 genes.
The model file names no subsystems; reactions are grouped by the subsystem or pathway that their identifiers have in BiGG, VMH, KEGG or MetaCyc, so a group may be only a fragment of its pathway.

148. D-galactose transport in via proton symport (periplasm) (GALt2pp)
   D-Galactose [periplasm] + H+ [periplasm] → D-Galactose [cytosol] + H+ [cytosol]
   Genes: k141_11_30

149. D-Glucosamine 6-phosphate transport via phosphate antiport (periplasm) (GAM6Pt6_2pp)
   D-Glucosamine 6-phosphate [periplasm] + 2 Phosphate [cytosol] → D-Glucosamine 6-phosphate [cytosol] + 2 Phosphate [periplasm]
   Genes: k141_229_21

150. D-gluconate transport via proton symport, reversible (periplasm) (GLCNt2rpp)
   D-Gluconate [periplasm] + H+ [periplasm] → D-Gluconate [cytosol] + H+ [cytosol]
   Genes: k141_10_11 or k141_152_73 or k141_152_96

151. D-glucarate transport via proton symport, reversible (periplasm) (GLCRt2rpp)
   D-Glucarate [periplasm] + H+ [periplasm] → D-Glucarate [cytosol] + H+ [cytosol]
   Genes: k141_256_87 or k141_27_8 or k141_92_29 or k141_99_61

152. D-glucuronate transport via proton symport, reversible (periplasm) (GLCURt2rpp)
   D-Glucuronate [periplasm] + H+ [periplasm] → D-Glucuronate [cytosol] + H+ [cytosol]
   Genes: k141_215_5 or k141_5_11 or (k141_11_15 and k141_11_17)

153. D-glucose transport via ABC system (periplasm) (GLCabcpp), EC 3.6.3.17
   ATP [cytosol] + D-Glucose [periplasm] + H2O [cytosol] → ADP [cytosol] + D-Glucose [cytosol] + H+ [cytosol] + Phosphate [cytosol]
   Genes: (k141_152_108 and k141_152_109) or (k141_201_15 and k141_201_16 and k141_201_17)

154. D-glucose transport in via proton symport (periplasm) (GLCt2pp)
   D-Glucose [periplasm] + H+ [periplasm] → D-Glucose [cytosol] + H+ [cytosol]
   Genes: k141_11_30 or k141_249_40

155. L-glutamine transport via ABC system (periplasm) (GLNabcpp), EC 3.6.3.21
   ATP [cytosol] + L-Glutamine [periplasm] + H2O [cytosol] → ADP [cytosol] + L-Glutamine [cytosol] + H+ [cytosol] + Phosphate [cytosol]
   Genes: (k141_242_1 and k141_252_14) or (k141_119_60 and k141_119_61 and k141_119_62)

156. L-glutamate transport via ABC system (periplasm) (GLUabcpp), EC 3.6.3.21
   ATP [cytosol] + L-Glutamate [periplasm] + H2O [cytosol] → ADP [cytosol] + L-Glutamate [cytosol] + H+ [cytosol] + Phosphate [cytosol]
   Genes: (k141_236_16 and k141_236_17 and k141_236_18 and k141_236_19) or (k141_242_1 and k141_242_2 and k141_242_3 and k141_242_4)

157. 4-aminobutyrate/glutamate antiport (periplasm) (GLUABUTt7pp)
   4-Aminobutanoate [cytosol] + L-Glutamate [periplasm] ⇌ 4-Aminobutanoate [periplasm] + L-Glutamate [cytosol]
   Genes: k141_23_2

158. 4-aminobutyrate transport in via proton symport (periplasm) (ABUTt2pp)
   4-Aminobutanoate [periplasm] + H+ [periplasm] → 4-Aminobutanoate [cytosol] + H+ [cytosol]
   Genes: k141_54_6

159. L-glutamate transport via proton symport, reversible (periplasm) (GLUt2rpp)
   L-Glutamate [periplasm] + H+ [periplasm] → L-Glutamate [cytosol] + H+ [cytosol]
   Genes: k141_11_15 or k141_38_127

160. Na+/glutamate symport (periplasm) (GLUt4pp)
   L-Glutamate [periplasm] + Sodium [periplasm] → L-Glutamate [cytosol] + Sodium [cytosol]
   Genes: k141_11_15 or k141_259_12

161. Glyceraldehyde facilitated diffusion (periplasm) (GLYALDtpp)
   D-Glyceraldehyde [periplasm] ⇌ D-Glyceraldehyde [cytosol]
   Genes: k141_5_29

162. Glycine betaine transport via ABC system (periplasm) (GLYBabcpp)
   ATP [cytosol] + Glycine betaine [periplasm] + H2O [cytosol] → ADP [cytosol] + Glycine betaine [cytosol] + H+ [cytosol] + Phosphate [cytosol]
   Genes: (k141_170_10 and k141_170_11) or (k141_54_22 and k141_54_23) or (k141_170_10 and k141_170_11 and k141_170_9) or (k141_54_22 and k141_54_23 and k141_54_24) or (k141_170_10 and k141_170_11 and k141_170_8 and k141_170_9)

163. Glycine betaine transport via proton symport (periplasm) (GLYBt2pp)
   Glycine betaine [periplasm] + H+ [periplasm] → Glycine betaine [cytosol] + H+ [cytosol]
   Genes: k141_38_90 or k141_48_108

164. Betaine transport  sodium symport (GLYBti4pp)
   Glycine betaine [periplasm] + Sodium [periplasm] → Glycine betaine [cytosol] + Sodium [cytosol]
   Genes: k141_176_2

165. Sn-Glycerol 2-phosphate transport via ABC system (periplasm) (GLYC2Pabcpp)
   ATP [cytosol] + Glycerol 2-phosphate [periplasm] + H2O [cytosol] → ADP [cytosol] + Glycerol 2-phosphate [cytosol] + H+ [cytosol] + Phosphate [cytosol]
   Genes: k141_152_108 and k141_152_109 and k141_152_110 and k141_152_111

166. Sn-Glycerol 3-phosphate transport via ABC system (periplasm) (GLYC3Pabcpp), EC 3.6.3.20
   ATP [cytosol] + Glycerol 3-phosphate [periplasm] + H2O [cytosol] → ADP [cytosol] + Glycerol 3-phosphate [cytosol] + H+ [cytosol] + Phosphate [cytosol]
   Genes: k141_152_108 and k141_152_109 and k141_152_110 and k141_152_111

167. Glycerol-3-phosphate : phosphate antiporter (periplasm) (GLYC3Pt6pp)
   Glycerol 3-phosphate [periplasm] + Phosphate [cytosol] → Glycerol 3-phosphate [cytosol] + Phosphate [periplasm]
   Genes: k141_99_54

168. D-glycerate transport via proton symport, reversible (periplasm) (GLYCAt2rpp)
   (R)-Glycerate [periplasm] + H+ [periplasm] → (R)-Glycerate [cytosol] + H+ [cytosol]
   Genes: k141_256_87 or k141_92_29

169. Glycolate transport via proton symport, reversible (periplasm) (GLYCLTt2rpp)
   Glycolate [periplasm] + H+ [periplasm] → Glycolate [cytosol] + H+ [cytosol]
   Genes: k141_259_60 or k141_30_8

170. Glycolate transport via sodium symport (periplasm) (GLYCLTt4pp)
   Glycolate [periplasm] + Sodium [periplasm] → Glycolate [cytosol] + Sodium [cytosol]
   Genes: k141_38_137

171. Glycerol transport via channel (periplasm) (GLYCtpp)
   Glycerol [cytosol] ⇌ Glycerol [periplasm]
   Genes: k141_5_29 (can also be spontaneous)

172. Guanine transport in via proton symport (periplasm) (GUAt2pp)
   Guanine [periplasm] + H+ [periplasm] → Guanine [cytosol] + H+ [cytosol]
   Genes: k141_199_33 or k141_229_19 or k141_259_11

173. Guanine transport via diffusion (periplasm) (GUAtpp)
   Guanine [periplasm] ⇌ Guanine [cytosol]
   Genes: k141_259_11 or k141_61_1

174. H2O transport via diffusion (periplasm) (H2Otpp)
   H2O [periplasm] ⇌ H2O [cytosol]
   Genes: k141_243_26 (can also be spontaneous)

175. H2s transport (periplasm) (H2St1pp)
   Hydrogen sulfide [cytosol] → Hydrogen sulfide [periplasm]
   Genes: none (spontaneous)

176. Hydrogen transport diffusion (periplasm) (H2tpp)
   Hydrogen [periplasm] ⇌ Hydrogen [cytosol]
   Genes: (k141_200_153 and k141_99_96) (can also be spontaneous)

177. S 3 Hydroxyacetylthio acid transport diffusion C40   periplasm (HAT40tpp)
   3 Hydroxy 4 acetylthiobutanoic acid [periplasm] ⇌ 3 Hydroxy 4 acetylthiobutanoic acid [cytosol]

178. 3-hydroxycinnamic acid transport via proton symport, reversible (periplasm) (HCINNMt2rpp)
   3-hydroxycinnamic acid [periplasm] + H+ [periplasm] → 3-hydroxycinnamic acid [cytosol] + H+ [cytosol]
   Genes: k141_226_12

179. Hexanoate transport via proton symport, reversible (periplasm) (HEXt2rpp)
   H+ [periplasm] + Hexanoate (n-C6:0) [periplasm] → H+ [cytosol] + Hexanoate (n-C6:0) [cytosol]
   Genes: k141_99_33

180. L-histidine transport via ABC system (periplasm) (HISabcpp), EC 3.6.3.21
   ATP [cytosol] + H2O [cytosol] + L-Histidine [periplasm] → ADP [cytosol] + H+ [cytosol] + L-Histidine [cytosol] + Phosphate [cytosol]
   Genes: (k141_152_113 and k141_152_114 and k141_152_115) or (k141_242_1 and k141_242_2 and k141_242_3 and k141_242_4) or (k141_99_121 and k141_99_122 and k141_99_123 and k141_99_124)

181. L-histidine reversible transport via proton symport (periplasm) (HISt2rpp)
   H+ [periplasm] + L-Histidine [periplasm] → H+ [cytosol] + L-Histidine [cytosol]
   Genes: k141_152_132 or k141_267_2

182. L-homoserineserine efflux via proton symport (HOMt2pp)
   H+ [periplasm] + L-Homoserine [cytosol] → H+ [cytosol] + L-Homoserine [periplasm]
   Genes: k141_119_64 or k141_60_56

183. 3-(3-hydroxyphenyl)propionate transport via proton symport, reversible (periplasm) (HPPPNt2rpp)
   3-(3-hydroxy-phenyl)propionate [periplasm] + H+ [periplasm] → 3-(3-hydroxy-phenyl)propionate [cytosol] + H+ [cytosol]
   Genes: k141_226_12

184. Hypoxanthine transport in via proton symport (periplasm) (HXANt2pp)
   H+ [periplasm] + Hypoxanthine [periplasm] → H+ [cytosol] + Hypoxanthine [cytosol]
   Genes: k141_199_33 or k141_229_19

185. Hypoxanthine transport (periplasm) (HYXNtpp)
   Hypoxanthine [periplasm] ⇌ Hypoxanthine [cytosol]
   Genes: k141_61_1

186. Citrate transport via sodium symport  periplasm (ICITt4pp)
   Isocitrate [periplasm] + Sodium [periplasm] → Isocitrate [cytosol] + Sodium [cytosol]
   Genes: k141_60_73

187. Isocitrate transport in via proton symport (ICITt_kt)
   H+ [periplasm] + Isocitrate [periplasm] → H+ [cytosol] + Isocitrate [cytosol]
   Genes: k141_13_11

188. Isocitrate transport periplasm (ICITtupp)
   Isocitrate [periplasm] → Isocitrate [cytosol]
   Genes: k141_60_73

189. L-idonate transport via proton symport, reversible (periplasm) (IDONt2rpp), EC 3.6.3
   H+ [periplasm] + L-Idonate [periplasm] → H+ [cytosol] + L-Idonate [cytosol]
   Genes: k141_152_73

190. Indole transport via proton symport, irreversible (periplasm) (INDOLEt2pp)
   H+ [periplasm] + Indole [periplasm] → H+ [cytosol] + Indole [cytosol]
   Genes: k141_227_17 or (k141_121_19 and k141_227_17) or (k141_128_2 and k141_227_18) or (k141_128_2 and k141_39_41) or (k141_128_1 and k141_128_2 and k141_39_41)

191. Indole transport via proton symport, reversible (periplasm) (INDOLEt2rpp)
   H+ [periplasm] + Indole [periplasm] → H+ [cytosol] + Indole [cytosol]
   Genes: k141_52_60

192. Na+/myo-inositol symporter (periplasm) (INOSTt4pp)
   Myo-Inositol [periplasm] + Sodium [periplasm] → Myo-Inositol [cytosol] + Sodium [cytosol]
   Genes: k141_229_37

193. Isethionate transport via ABC system (periplasm) (ISETACabcpp)
   ATP [cytosol] + H2O [cytosol] + Isethionic acid [periplasm] → ADP [cytosol] + H+ [cytosol] + Isethionic acid [cytosol] + Phosphate [cytosol]
   Genes: k141_12_28 or k141_226_21 or (k141_12_25 and k141_12_28) or (k141_226_21 and k141_226_22) or (k141_12_25 and k141_12_26 and k141_12_28) or (k141_226_20 and k141_226_21 and k141_226_22)

194. L-alanyl-D-glutamate transport in via proton symport (periplasm) (LALADGLUtpp)
   L-alanine-D-glutamate [periplasm] + H+ [periplasm] → L-alanine-D-glutamate [cytosol] + H+ [cytosol]
   Genes: k141_152_161 or k141_214_61 or k141_236_54 or k141_38_70

195. L-alanyl-L-glutamate transport in via proton symport (periplasm) (LALALGLUtpp)
   L-alanine-L-glutamate [periplasm] + H+ [periplasm] → L-alanine-L-glutamate [cytosol] + H+ [cytosol]
   Genes: k141_152_161 or k141_214_61 or k141_236_54 or k141_38_70

196. Lipoate transport via proton symport (periplasm) (LIPOt2pp)
   H+ [periplasm] + Lipoate [periplasm] → H+ [cytosol] + Lipoate [cytosol]

197. L-Lyxose transport via proton symport (periplasm) (LYXt2pp)
   H+ [periplasm] + L-Lyxose [periplasm] → H+ [cytosol] + L-Lyxose [cytosol]
   Genes: k141_5_8

198. L-lactate reversible transport via proton symport (periplasm) (L_LACt2rpp)
   H+ [periplasm] + L-Lactate [periplasm] → H+ [cytosol] + L-Lactate [cytosol]
   Genes: k141_259_60 or k141_30_8

199. D-Malate transport via proton symport (2 H) (periplasm) (MALDt2_2pp)
   2 H+ [periplasm] + D-Malate [periplasm] → 2 H+ [cytosol] + D-Malate [cytosol]
   Genes: k141_262_8

200. Maltohexaose transport via ABC system (periplasm) (MALTHXabcpp)
   ATP [cytosol] + H2O [cytosol] + Maltohexaose [periplasm] → ADP [cytosol] + H+ [cytosol] + Maltohexaose [cytosol] + Phosphate [cytosol]
   Genes: k141_224_10 and k141_224_11 and k141_224_8 and k141_224_9

201. Maltopentaose transport via ABC system (periplasm) (MALTPTabcpp)
   ATP [cytosol] + H2O [cytosol] + Maltopentaose [periplasm] → ADP [cytosol] + H+ [cytosol] + Maltopentaose [cytosol] + Phosphate [cytosol]
   Genes: k141_224_10 and k141_224_11 and k141_224_8 and k141_224_9

202. Maltotriose transport via ABC system (periplasm) (MALTTRabcpp), EC 3.6.3
   ATP [cytosol] + H2O [cytosol] + Maltotriose [periplasm] → ADP [cytosol] + H+ [cytosol] + Maltotriose [cytosol] + Phosphate [cytosol]
   Genes: k141_224_10 and k141_224_11 and k141_224_8 and k141_224_9

203. Maltotetraose transport via ABC system (periplasm) (MALTTTRabcpp), EC 3.6.3
   ATP [cytosol] + H2O [cytosol] + Maltotetraose [periplasm] → ADP [cytosol] + H+ [cytosol] + Maltotetraose [cytosol] + Phosphate [cytosol]
   Genes: k141_224_10 and k141_224_11 and k141_224_8 and k141_224_9

204. Maltose transport via ABC system (periplasm) (MALTabcpp), EC 3.6.3.19
   ATP [cytosol] + H2O [cytosol] + Maltose [periplasm] → ADP [cytosol] + H+ [cytosol] + Maltose [cytosol] + Phosphate [cytosol]
   Genes: k141_224_10 and k141_224_11 and k141_224_8 and k141_224_9

205. Malate transport via proton symport (2 H) (periplasm) (MALt2_2pp)
   2 H+ [periplasm] + L-Malate [periplasm] → 2 H+ [cytosol] + L-Malate [cytosol]
   Genes: k141_262_8

206. Malate transport via proton symport (3 H) (periplasm) (MALt2_3pp)
   3 H+ [periplasm] + L-Malate [periplasm] → 3 H+ [cytosol] + L-Malate [cytosol]
   Genes: k141_38_63 or k141_38_78

207. Mannose-6-phosphate transport via phosphate antiport (periplasm) (MAN6Pt6_2pp)
   D-Mannose 6-phosphate [periplasm] + 2 Phosphate [cytosol] → D-Mannose 6-phosphate [cytosol] + 2 Phosphate [periplasm]
   Genes: k141_229_21

208. Methanol reversible transport via diffusion (periplasm) (MEOHtrpp)
   Methanol [periplasm] ⇌ Methanol [cytosol]
   Genes: none (spontaneous)

209. D-methionine transport via ABC system (periplasm) (METDabcpp)
   ATP [cytosol] + H2O [cytosol] + D-Methionine [periplasm] → ADP [cytosol] + H+ [cytosol] + D-Methionine [cytosol] + Phosphate [cytosol]
   Genes: (k141_86_14 and k141_86_15) or (k141_86_13 and k141_86_14 and k141_86_15)

210. 1-O-methyl-Beta-D-glucuronate transport via proton symport (periplasm) (METGLCURt2pp)
   H+ [periplasm] + 1-O-methyl-Beta-D-glucuronate [periplasm] → H+ [cytosol] + 1-O-methyl-Beta-D-glucuronate [cytosol]
   Genes: k141_214_81

211. L-methionine S-oxide transport via ABC system (periplasm) (METSOX1abcpp)
   ATP [cytosol] + H2O [cytosol] + L-Methionine Sulfoxide [periplasm] → ADP [cytosol] + H+ [cytosol] + L-Methionine Sulfoxide [cytosol] + Phosphate [cytosol]

212. L-methionine R-oxide transport via ABC system (periplasm) (METSOX2abcpp)
   ATP [cytosol] + H2O [cytosol] + L-methionine-R-sulfoxide [periplasm] → ADP [cytosol] + H+ [cytosol] + L-methionine-R-sulfoxide [cytosol] + Phosphate [cytosol]

213. Magnesium transport in via proton symport (periplasm) (MGt2pp)
   H+ [periplasm] + Magnesium [periplasm] → H+ [cytosol] + Magnesium [cytosol]
   Genes: k141_60_50

214. S-methylmethionine permease (periplasm) (MMETt2pp)
   H+ [periplasm] + S-Methyl-L-methionine [periplasm] → H+ [cytosol] + S-Methyl-L-methionine [cytosol]
   Genes: k141_201_24

215. Methanesulfonate transport via ABC system (periplasm) (MSO3abcpp)
   ATP [cytosol] + H2O [cytosol] + Methanesulfonate [periplasm] → ADP [cytosol] + H+ [cytosol] + Methanesulfonate [cytosol] + Phosphate [cytosol]
   Genes: k141_12_28 or k141_226_21 or (k141_12_25 and k141_12_28) or (k141_226_21 and k141_226_22) or (k141_12_25 and k141_12_26 and k141_12_28) or (k141_226_20 and k141_226_21 and k141_226_22)

216. Passive diffusion (M_XYLtpp)
   M-Xylene [periplasm] ⇌ M-Xylene [cytosol]

217. Nicotinic acid transport via proton symport  periplasm (NACt1pp)
   H+ [periplasm] + Nicotinate [periplasm] → H+ [cytosol] + Nicotinate [cytosol]
   Genes: k141_99_61

218. Ammonia transport out via proton antiport (NH4t3pp)
   H+ [periplasm] + Ammonium [cytosol] → H+ [cytosol] + Ammonium [periplasm]
   Genes: k141_18_25

219. NMN permease (periplasm) (NMNPtpp)
   NMN [periplasm] → NMN [cytosol]
   Genes: k141_119_2

220. Nitrate transport via ABC system (periplasm) (NO3abcpp), EC 3.6.3.26
   ATP [cytosol] + H2O [cytosol] + Nitrate [periplasm] → ADP [cytosol] + H+ [cytosol] + Nitrate [cytosol] + Phosphate [cytosol]
   Genes: k141_12_25 or (k141_12_26 and k141_226_21) or (k141_226_21 and k141_226_22)

221. Nitrate transport in via proton symport (periplasm) (NO3t2pp)
   H+ [periplasm] + Nitrate [periplasm] → H+ [cytosol] + Nitrate [cytosol]
   Genes: k141_110_5

222. Oxaloacetate transport via proton symport 2 H  periplasm (OAAt2_2pp)
   2 H+ [periplasm] + Oxaloacetate [periplasm] → 2 H+ [cytosol] + Oxaloacetate [cytosol]
   Genes: k141_262_8

223. Orotate transport via proton symport (2 H) (periplasm) (OROTt2_2pp)
   2 H+ [periplasm] + Orotate [periplasm] → 2 H+ [cytosol] + Orotate [cytosol]
   Genes: k141_262_8

224. Phosphatidate transport via ABC system (n-C12:0, periplasm) (PA120abcpp)
   ATP [cytosol] + H2O [cytosol] + 1,2-didodecanoyl-sn-glycerol 3-phosphate [cytosol] → ADP [cytosol] + H+ [cytosol] + 1,2-didodecanoyl-sn-glycerol 3-phosphate [periplasm] + Phosphate [cytosol]
   Genes: k141_12_6

225. Phosphatidate transport via ABC system (n-C14:0, periplasm) (PA140abcpp)
   ATP [cytosol] + H2O [cytosol] + 1,2-ditetradecanoyl-sn-glycerol 3-phosphate [cytosol] → ADP [cytosol] + H+ [cytosol] + 1,2-ditetradecanoyl-sn-glycerol 3-phosphate [periplasm] + Phosphate [cytosol]
   Genes: k141_12_6

226. Phosphatidate transport via ABC system (n-C14:1, periplasm) (PA141abcpp)
   ATP [cytosol] + H2O [cytosol] + 1,2-ditetradec-7-enoyl-sn-glycerol 3-phosphate [cytosol] → ADP [cytosol] + H+ [cytosol] + 1,2-ditetradec-7-enoyl-sn-glycerol 3-phosphate [periplasm] + Phosphate [cytosol]
   Genes: k141_12_6

227. Phosphatidate transport via ABC system (n-C16:0, periplasm) (PA160abcpp)
   ATP [cytosol] + H2O [cytosol] + 1,2-dihexadecanoyl-sn-glycerol 3-phosphate [cytosol] → ADP [cytosol] + H+ [cytosol] + 1,2-dihexadecanoyl-sn-glycerol 3-phosphate [periplasm] + Phosphate [cytosol]
   Genes: k141_12_6

228. Phosphatidate transport via ABC system (n-C16:1, periplasm) (PA161abcpp)
   ATP [cytosol] + H2O [cytosol] + 1,2-dihexadec-9-enoyl-sn-glycerol 3-phosphate [cytosol] → ADP [cytosol] + H+ [cytosol] + 1,2-dihexadec-9-enoyl-sn-glycerol 3-phosphate [periplasm] + Phosphate [cytosol]
   Genes: k141_12_6

229. Phosphatidate transport via ABC system (n-C18:0, periplasm) (PA180abcpp)
   ATP [cytosol] + H2O [cytosol] + 1,2-dioctadecanoyl-sn-glycerol 3-phosphate [cytosol] → ADP [cytosol] + H+ [cytosol] + 1,2-dioctadecanoyl-sn-glycerol 3-phosphate [periplasm] + Phosphate [cytosol]
   Genes: k141_12_6

230. Phosphatidate transport via ABC system (n-C18:1, periplasm) (PA181abcpp)
   ATP [cytosol] + H2O [cytosol] + 1,2-dioctadec-11-enoyl-sn-glycerol 3-phosphate [cytosol] → ADP [cytosol] + H+ [cytosol] + 1,2-dioctadec-11-enoyl-sn-glycerol 3-phosphate [periplasm] + Phosphate [cytosol]
   Genes: k141_12_6

231. Phenylacetic acid transport via sodium symport MSF (PACt3)
   Sodium [periplasm] + Phenylacetic acid [periplasm] ⇌ Sodium [cytosol] + Phenylacetic acid [cytosol]
   Genes: k141_38_137

232. Phosphatidylethanolamine transport via ABC system (n-C12:0, periplasm) (PE120abcpp)
   ATP [cytosol] + H2O [cytosol] + Phosphatidylethanolamine (didodecanoyl, n-C12:0) [cytosol] → ADP [cytosol] + H+ [cytosol] + Phosphatidylethanolamine (didodecanoyl, n-C12:0) [periplasm] + Phosphate [cytosol]
   Genes: k141_12_6

233. Phosphatidylethanolamine transport via ABC system (n-C14:0, periplasm) (PE140abcpp)
   ATP [cytosol] + H2O [cytosol] + Phosphatidylethanolamine (ditetradecanoyl, n-C14:0) [cytosol] → ADP [cytosol] + H+ [cytosol] + Phosphatidylethanolamine (ditetradecanoyl, n-C14:0) [periplasm] + Phosphate [cytosol]
   Genes: k141_12_6

234. Phosphatidylethanolamine transport via ABC system (n-C14:1, periplasm) (PE141abcpp)
   ATP [cytosol] + H2O [cytosol] + Phosphatidylethanolamine (ditetradec-7-enoyl, n-C14:1) [cytosol] → ADP [cytosol] + H+ [cytosol] + Phosphatidylethanolamine (ditetradec-7-enoyl, n-C14:1) [periplasm] + Phosphate [cytosol]
   Genes: k141_12_6

235. Phosphatidylethanolamine transport via ABC system (n-C16:0, periplasm) (PE160abcpp)
   ATP [cytosol] + H2O [cytosol] + Phosphatidylethanolamine (dihexadecanoyl, n-C16:0) [cytosol] → ADP [cytosol] + H+ [cytosol] + Phosphatidylethanolamine (dihexadecanoyl, n-C16:0) [periplasm] + Phosphate [cytosol]
   Genes: k141_12_6

236. Phosphatidylethanolamine transport via ABC system (n-C16:1, periplasm) (PE161abcpp)
   ATP [cytosol] + H2O [cytosol] + Phosphatidylethanolamine (dihexadec-9enoyl, n-C16:1) [cytosol] → ADP [cytosol] + H+ [cytosol] + Phosphatidylethanolamine (dihexadec-9enoyl, n-C16:1) [periplasm] + Phosphate [cytosol]
   Genes: k141_12_6

237. Phosphatidylethanolamine transport via ABC system (n-C18:0, periplasm) (PE180abcpp)
   ATP [cytosol] + H2O [cytosol] + Phosphatidylethanolamine (dioctadecanoyl, n-C18:0) [cytosol] → ADP [cytosol] + H+ [cytosol] + Phosphatidylethanolamine (dioctadecanoyl, n-C18:0) [periplasm] + Phosphate [cytosol]
   Genes: k141_12_6

238. Phosphatidylethanolamine transport via ABC system (n-C18:1, periplasm) (PE181abcpp)
   ATP [cytosol] + H2O [cytosol] + Phosphatidylethanolamine (dioctadec-11-enoyl, n-C18:1) [cytosol] → ADP [cytosol] + H+ [cytosol] + Phosphatidylethanolamine (dioctadec-11-enoyl, n-C18:1) [periplasm] + Phosphate [cytosol]
   Genes: k141_12_6

239. Phosphoenolpyruvate phosphate antiporter periplasm (PEPt6pp)
   Phosphoenolpyruvate [periplasm] + Phosphate [cytosol] → Phosphoenolpyruvate [cytosol] + Phosphate [periplasm]
   Genes: k141_99_54

240. N-Acetyl-D-glucosamine transport via PEP:Pyr PTS  (periplasm) (ACGAptspp)
   N-Acetyl-D-glucosamine [periplasm] + Phosphoenolpyruvate [cytosol] → N-Acetyl-D-glucosamine 6-phosphate [cytosol] + Pyruvate [cytosol]
   Genes: (k141_236_33 and k141_253_37) or (k141_200_43 and k141_253_35 and k141_253_37) or (k141_236_33 and k141_253_36 and k141_253_37) or (k141_200_43 and k141_253_35 and k141_253_36 and k141_253_37)

241. N-acetyl-D-mannosamine transport via PTS  (periplasm) (ACMANAptspp)
   N-Acetyl-D-mannosamine [periplasm] + Phosphoenolpyruvate [cytosol] → N-Acetyl-D-mannosamine 6-phosphate [cytosol] + Pyruvate [cytosol]
   Genes: (k141_253_37 and k141_48_124 and k141_48_125 and k141_48_126) or (k141_253_36 and k141_253_37 and k141_48_124 and k141_48_125 and k141_48_126)

242. N-acetylmuramate transport via PEP:Pyr PTS (periplasm) (ACMUMptspp)
   N-Acetylmuramate [periplasm] + Phosphoenolpyruvate [cytosol] → N-acetylmuramate 6-phosphate [cytosol] + Pyruvate [cytosol]
   Genes: (k141_253_35 and k141_253_36 and k141_253_37) or (k141_253_24 and k141_253_35 and k141_253_36 and k141_253_37)

243. Arbutin transport via PEP:Pyr PTS (periplasm) (ARBTptspp)
   Arbutin [periplasm] + Phosphoenolpyruvate [cytosol] → Arbutin 6-phosphate [cytosol] + Pyruvate [cytosol]
   Genes: (k141_253_36 and k141_253_37 and k141_54_54) or (k141_253_36 and k141_253_37 and k141_54_55)

244. L-ascorbate transport via PEP:Pyr PTS (periplasm) (ASCBptspp)
   L-Ascorbate [periplasm] + Phosphoenolpyruvate [cytosol] → L-ascorbate-6-phosphate [cytosol] + Pyruvate [cytosol]
   Genes: (k141_253_36 and k141_253_37 and k141_38_10 and k141_38_9) or (k141_253_36 and k141_253_37 and k141_38_10 and k141_38_11 and k141_38_9)

245. Cellobiose transport via PEPPyr PTS (CELBpts)
   Cellobiose [extracellular space] + Phosphoenolpyruvate [cytosol] → 6-Phospho-beta-D-glucosyl-(1,4)-D-glucose [cytosol] + Pyruvate [cytosol]
   Genes: k141_253_36 or (k141_253_36 and k141_48_45) or (k141_253_36 and k141_253_37 and k141_54_54) or (k141_253_36 and k141_48_44 and k141_48_46) or (k141_104_26 and k141_253_36 and k141_48_45 and k141_48_46) or (k141_104_28 and k141_253_36 and k141_48_44 and k141_48_45) or (k141_253_36 and k141_48_44 and k141_48_45 and k141_48_46) or (k141_253_36 and k141_253_37 and k141_48_44 and k141_48_45 and k141_48_46)

246. Chitobiose transport via PEP:Pyr PTS (periplasm) (CHTBSptspp)
   N,N'-diacetylchitobiose [periplasm] + Phosphoenolpyruvate [cytosol] → Diacetylchitobiose-6-phosphate [cytosol] + Pyruvate [cytosol]
   Genes: k141_253_36 or (k141_253_36 and k141_253_37 and k141_48_44 and k141_48_45 and k141_48_46)

247. Fructose transport via PEP:Pyr PTS (f6p generating) (periplasm) (FRUpts2pp)
   D-Fructose [periplasm] + Phosphoenolpyruvate [cytosol] → D-Fructose 6-phosphate [cytosol] + Pyruvate [cytosol]
   Genes: (k141_253_37 and k141_48_124 and k141_48_125 and k141_48_126) or (k141_253_36 and k141_253_37 and k141_48_124 and k141_48_125 and k141_48_126)

248. D-fructose transport via PEP:Pyr PTS (periplasm) (FRUptspp)
   D-Fructose [periplasm] + Phosphoenolpyruvate [cytosol] → D-Fructose 1-phosphate [cytosol] + Pyruvate [cytosol]
   Genes: (k141_185_23 and k141_253_36) or (k141_185_21 and k141_185_23 and k141_253_37) or (k141_185_21 and k141_185_23 and k141_253_36 and k141_253_37)

249. Galactitol transport via PEP:Pyr PTS (periplasm) (GALTptspp)
   Galactitol [periplasm] + Phosphoenolpyruvate [cytosol] → Galactitol 1-phosphate [cytosol] + Pyruvate [cytosol]
   Genes: (k141_148_1 and k141_213_1 and k141_253_36 and k141_253_37) or (k141_148_1 and k141_148_2 and k141_213_1 and k141_253_36 and k141_253_37)

250. D-glucosamine transport via PEP:Pyr PTS (periplasm) (GAMptspp)
   D-Glucosamine [periplasm] + Phosphoenolpyruvate [cytosol] → D-Glucosamine 6-phosphate [cytosol] + Pyruvate [cytosol]
   Genes: (k141_253_37 and k141_48_124 and k141_48_125 and k141_48_126) or (k141_253_36 and k141_253_37 and k141_48_124 and k141_48_125 and k141_48_126)

251. D-glucose transport via PEP:Pyr PTS (periplasm) (GLCptspp)
   D-Glucose [periplasm] + Phosphoenolpyruvate [cytosol] → D-Glucose 6-phosphate [cytosol] + Pyruvate [cytosol]
   Genes: (k141_253_35 and k141_253_37) or (k141_200_43 and k141_253_35 and k141_253_37) or (k141_253_35 and k141_253_36 and k141_253_37) or (k141_200_43 and k141_253_35 and k141_253_36 and k141_253_37) or (k141_214_75 and k141_253_35 and k141_253_36 and k141_253_37) or (k141_253_37 and k141_48_124 and k141_48_125 and k141_48_126) or (k141_253_36 and k141_253_37 and k141_48_124 and k141_48_125 and k141_48_126)

252. Maltose transport via PEP:Pyr PTS (periplasm) (MALTptspp)
   Maltose [periplasm] + Phosphoenolpyruvate [cytosol] → Maltose 6'-phosphate [cytosol] + Pyruvate [cytosol]
   Genes: (k141_253_35 and k141_253_37) or (k141_253_35 and k141_253_36 and k141_253_37) or (k141_214_75 and k141_253_35 and k141_253_36 and k141_253_37)

253. 2-O-alpha-mannosyl-D-glycerate transport via PEP:Pyr PTS (periplasm) (MANGLYCptspp)
   2(alpha-D-Mannosyl)-D-glycerate [periplasm] + Phosphoenolpyruvate [cytosol] → 2(alpha-D-Mannosyl-6-phosphate)-D-glycerate [cytosol] + Pyruvate [cytosol]
   Genes: k141_185_23 and k141_253_36 and k141_253_37

254. D-mannose transport via PEP:Pyr PTS (periplasm) (MANptspp)
   D-Mannose [periplasm] + Phosphoenolpyruvate [cytosol] → D-Mannose 6-phosphate [cytosol] + Pyruvate [cytosol]
   Genes: (k141_253_37 and k141_48_124 and k141_48_125 and k141_48_126) or (k141_253_36 and k141_253_37 and k141_48_124 and k141_48_125 and k141_48_126)

255. Mannitol transport via PEP:Pyr PTS (periplasm) (MNLptspp)
   D-Mannitol [periplasm] + Phosphoenolpyruvate [cytosol] → D-Mannitol 1-phosphate [cytosol] + Pyruvate [cytosol]
   Genes: (k141_225_5 and k141_253_37) or (k141_225_5 and k141_253_36 and k141_253_37) or (k141_210_15 and k141_210_16 and k141_253_36 and k141_253_37) or (k141_253_36 and k141_253_37 and k141_54_41 and k141_54_42 and k141_54_43)

256. D-sorbitol transport via PEP:Pyr PTS (periplasm) (SBTptspp)
   Phosphoenolpyruvate [cytosol] + D-Sorbitol [periplasm] → Pyruvate [cytosol] + D-Sorbitol 6-phosphate [cytosol]
   Genes: k141_253_36 and k141_253_37 and k141_54_41 and k141_54_42 and k141_54_43

257. Sucrose transport via PEP:Pyr  (periplasm) (SUCptspp)
   Phosphoenolpyruvate [cytosol] + Sucrose [periplasm] → Pyruvate [cytosol] + Sucrose 6-phosphate [cytosol]
   Genes: k141_205_11 or (k141_253_35 and k141_253_36 and k141_253_37) or (k141_253_24 and k141_253_35 and k141_253_36 and k141_253_37)

258. D Tagatose transport via PEPPyr PTS periplasm (TAGptspp)
   Phosphoenolpyruvate [cytosol] + D-Tagatose [periplasm] → Pyruvate [cytosol] + D-Tagatose-1-phosphate [cytosol]
   Genes: k141_185_21 and k141_185_23 and k141_253_36

259. Trehalose transport via PEP:Pyr PTS (periplasm) (TREptspp), EC 2.7.1.69
   Phosphoenolpyruvate [cytosol] + Trehalose [periplasm] → Pyruvate [cytosol] + Alpha,alpha'-Trehalose 6-phosphate [cytosol]
   Genes: k141_229_40 or (k141_205_11 and k141_253_35 and k141_253_37) or (k141_253_35 and k141_253_36 and k141_253_37) or (k141_205_11 and k141_253_35 and k141_253_36 and k141_253_37)

260. Phosphatidylglycerol transport via ABC system (n-C12:0, periplasm) (PG120abcpp)
   ATP [cytosol] + H2O [cytosol] + Phosphatidylglycerol (didodecanoyl, n-C12:0) [cytosol] → ADP [cytosol] + H+ [cytosol] + Phosphatidylglycerol (didodecanoyl, n-C12:0) [periplasm] + Phosphate [cytosol]
   Genes: k141_12_6

261. Phosphatidylglycerol transport via ABC system (n-C14:0, periplasm) (PG140abcpp)
   ATP [cytosol] + H2O [cytosol] + Phosphatidylglycerol (ditetradecanoyl, n-C14:0) [cytosol] → ADP [cytosol] + H+ [cytosol] + Phosphatidylglycerol (ditetradecanoyl, n-C14:0) [periplasm] + Phosphate [cytosol]
   Genes: k141_12_6

262. Phosphatidylglycerol transport via ABC system (n-C14:1, periplasm) (PG141abcpp)
   ATP [cytosol] + H2O [cytosol] + Phosphatidylglycerol (ditetradec-7-enoyl, n-C14:1) [cytosol] → ADP [cytosol] + H+ [cytosol] + Phosphatidylglycerol (ditetradec-7-enoyl, n-C14:1) [periplasm] + Phosphate [cytosol]
   Genes: k141_12_6

263. Phosphatidylglycerol transport via ABC system (n-C16:0, periplasm) (PG160abcpp)
   ATP [cytosol] + H2O [cytosol] + Phosphatidylglycerol (dihexadecanoyl, n-C16:0) [cytosol] → ADP [cytosol] + H+ [cytosol] + Phosphatidylglycerol (dihexadecanoyl, n-C16:0) [periplasm] + Phosphate [cytosol]
   Genes: k141_12_6

264. Phosphatidylglycerol transport via ABC system (n-C16:1, periplasm) (PG161abcpp)
   ATP [cytosol] + H2O [cytosol] + Phosphatidylglycerol (dihexadec-9-enoyl, n-C16:1) [cytosol] → ADP [cytosol] + H+ [cytosol] + Phosphatidylglycerol (dihexadec-9-enoyl, n-C16:1) [periplasm] + Phosphate [cytosol]
   Genes: k141_12_6

265. Phosphatidylglycerol transport via ABC system (n-C18:0, periplasm) (PG180abcpp)
   ATP [cytosol] + H2O [cytosol] + Phosphatidylglycerol (dioctadecanoyl, n-C18:0) [cytosol] → ADP [cytosol] + H+ [cytosol] + Phosphatidylglycerol (dioctadecanoyl, n-C18:0) [periplasm] + Phosphate [cytosol]
   Genes: k141_12_6

266. Phosphatidylglycerol transport via ABC system (n-C18:1, periplasm) (PG181abcpp)
   ATP [cytosol] + H2O [cytosol] + Phosphatidylglycerol (dioctadec-11-enoyl, n-C18:1) [cytosol] → ADP [cytosol] + H+ [cytosol] + Phosphatidylglycerol (dioctadec-11-enoyl, n-C18:1) [periplasm] + Phosphate [cytosol]
   Genes: k141_12_6

267. Phosphatidylglycerophosphate transport via ABC system (n-C12:0, periplasm) (PGP120abcpp)
   ATP [cytosol] + H2O [cytosol] + Phosphatidylglycerophosphate (didodecanoyl, n-C12:0) [cytosol] → ADP [cytosol] + H+ [cytosol] + Phosphatidylglycerophosphate (didodecanoyl, n-C12:0) [periplasm] + Phosphate [cytosol]
   Genes: k141_12_6

268. Phosphatidylglycerophosphate transport via ABC system (n-C14:0, periplasm) (PGP140abcpp)
   ATP [cytosol] + H2O [cytosol] + Phosphatidylglycerophosphate (ditetradecanoyl, n-C14:0) [cytosol] → ADP [cytosol] + H+ [cytosol] + Phosphatidylglycerophosphate (ditetradecanoyl, n-C14:0) [periplasm] + Phosphate [cytosol]
   Genes: k141_12_6